The Consensus Genome-Scale Metabolic Model of Yeast (hongzhonglu/digital_cell_course): Porphyrin and chlorophyll metabolism
Organism: Saccharomyces cerevisiae S288C
12 reactions and 20 genes.

1. 5-aminolevulinate synthase (r_0081), EC 2.3.1.37
   H+ + L-glycine + succinyl-CoA → 5-aminolevulinate + CO2 + CoA  (mitochondrion)
   Genes: HEM1 [YDR232W]

2. porphobilinogen synthase (r_0935), EC 4.2.1.24
   2 5-aminolevulinate → H+ + 2 H2O + porphobilinogen  (cytoplasm)
   Genes: HEM2 [YGL040C]

3. hydroxymethylbilane synthase (r_0557), EC 2.5.1.61
   H2O + 4 porphobilinogen → 4 ammonium + preuroporphyrinogen  (cytoplasm)
   Genes: HEM3 [YDL205C]

4. uroporphyrinogen-III synthase (r_1083), EC 4.2.1.75
   preuroporphyrinogen → H2O + uroporphyrinogen III  (cytoplasm)
   Genes: HEM4 [YOR278W]

5. uroporphyrinogen decarboxylase (uroporphyrinogen III) (r_1081), EC 4.1.1.37
   4 H+ + uroporphyrinogen III → 4 CO2 + coproporphyrinogen III  (cytoplasm)
   Genes: HEM12 [YDR047W]

6. coproporphyrinogen oxidase (O2 required) (r_0304), EC 1.3.3.3
   coproporphyrinogen III + 2 H+ + oxygen → 2 CO2 + 2 H2O + protoporphyrinogen  (cytoplasm)
   Genes: HEM13 [YDR044W]

7. uroporphyrinogen methyltransferase (r_1082), EC 2.1.1.107
   2 S-adenosyl-L-methionine + uroporphyrinogen III → H+ + precorrin-2 + 2 S-adenosyl-L-homocysteine  (cytoplasm)
   Genes: MET1 [YKR069W]

8. protoporphyrinogen oxidase (r_0942), EC 1.3.3.4
   3 oxygen + 2 protoporphyrinogen → 6 H2O + 2 protoporphyrin  (mitochondrion)
   Genes: HEM14 [YER014W]

9. ferrochelatase (r_0436), EC 4.99.1.1
   iron(2+) + protoporphyrin → ferroheme b + 2 H+  (mitochondrion)
   Genes: HEM15 [YOR176W]

10. Heme O synthase (r_0531), EC 2.5.1.-
   farnesyl diphosphate + ferroheme b + H2O → diphosphate + heme o  (mitochondrion)
   Genes: COX10 [YPL172C]
   Evidence: PMID 11788607

11. heme O monooxygenase (r_0530), EC 1.18.1.6
   heme o + NADH + oxygen → H2O + heme a + NAD  (mitochondrion)
   Genes: COX15 [YER141W] or (ARH1 [YDR376W] and YAH1 [YPL252C])
   Evidence: PMID 11788607

12. Fe(II):NADP+ oxidoreductase (r_4275), EC 1.16.1.7
   NADPH [cytoplasm] + 2 iron(3+) [extracellular] ⇌ H+ [cytoplasm] + 2 iron(2+) [cytoplasm] + NADP(+) [cytoplasm]
   Genes: FRE8 [YLR047C] or FRE2 [YKL220C] or FRE1 [YLR214W] or FRE4 [YNR060W] or FRE7 [YOL152W] or FRE3 [YOR381W] or FRE5 [YOR384W]
   Note: added after new annotation (PR #142)